bulgTherSrcOnlyBulg (SystemsBioinformatics/cbmpy): Exchange and demand reactions
Organism: an organism or community that the file does not name
78 reactions.

Boundary reactions, cytosol, enters the system: L Cysteine; L Aspartate; L Threonine; L Glutamate; L Methionine; L Histidine; L Alanine; L Lysine; L Isoleucine; L Valine; L Tyrosine; Glycine; L Arginine; L Leucine; L Tryptophan; L Asparagine; L Phenylalanine; L Serine; L Glutamine; L Proline.

Boundary reactions, extra_organism, leaves the system: L Alanine; Glycerol; L Asparagine; L Cysteine; L Lysine; Glycine; Succinate; L Aspartate; L Isoleucine; L Leucine; Ethanol; L Arginine; L Phenylalanine; Urea; Acetate; L Tryptophan; L Glutamate; L Histidine; L Methionine; L Malate; Dihydroxyacetone; L Threonine; Uracil; L Proline; L Tyrosine; Oxalate; Folate; L Lactate; D Galactose; Glycolaldehyde; L Valine; L Glutamine; Diacetyl; Citrate; L Serine.

Boundary reactions, extra_organism, both ways: Xanthine; Guanine; Hypoxanthine; R Pantothenate; Formate; Biotin; H2O; Phosphate; Pyridoxamine; H; Nicotinate; Ammonium; Riboflavin; Thiamin; CO2.

Boundary reactions, extra_organism, closed by default: peptides from casein; casein from milk; D Glucose; D Fructose; O2; average milk derived peptide; average milk protein.

Boundary reactions, extra_organism, enters the system: Lactose.